Cardiolipin Biosynthesis CL(20:5(5Z,8Z,11Z,14Z,17Z)/16:0/16:0/22:5(7Z,10Z,13Z,16Z,19Z)) (SMP0682057)

Organism: Rattus norvegicus
Category: Metabolite Pathway / Metabolic

Description
Cardiolipin (CL) is an important component of the inner mitochondrial membrane where it constitutes about 20% of the total lipid composition. It is essential for the optimal function of numerous enzymes that are involved in mitochondrial energy metabolism (Wikipedia). Cardiolipin biosynthesis occurs mainly in the mitochondria, but there also exists an alternative synthesis route for CDP-diacylglycerol that takes place in the endoplasmic reticulum. This second route may supplement this pathway. All membrane-localized enzymes are coloured dark green in the image. First, dihydroxyacetone phosphate (or glycerone phosphate) from glycolysis is used by the cytosolic enzyme glycerol-3-phosphate dehydrogenase [NAD(+)] to synthesize sn-glycerol 3-phosphate. Second, the mitochondrial outer membrane enzyme glycerol-3-phosphate acyltransferase esterifies an acyl-group to the sn-1 position of sn-glycerol 3-phosphate to form 1-acyl-sn-glycerol 3-phosphate (lysophosphatidic acid or LPA). Third, the enzyme 1-acyl-sn-glycerol-3-phosphate acyltransferase converts LPA into phosphatidic acid (PA or 1,2-diacyl-sn-glycerol 3-phosphate) by esterifying an acyl-group to the sn-2 position of the glycerol backbone. PA is then transferred to the inner mitochondrial membrane to continue cardiolipin synthesis. Fourth, magnesium-dependent phosphatidate cytidylyltransferase catalyzes the conversion of PA into CDP-diacylglycerol. Fifth, CDP-diacylglycerol--glycerol-3-phosphate 3-phosphatidyltransferase synthesizes phosphatidylglycerophosphate (PGP). Sixth, phosphatidylglycerophosphatase and protein-tyrosine phosphatase dephosphorylates PGP to form phosphatidylglycerol (PG). Last, cardiolipin synthase catalyzes the synthesis of cardiolipin by transferring a phosphatidyl group from a second CDP-diacylglycerol to PG. It requires a divalent metal cation cofactor.

References
PMID 15057822, PMID 22673903, PMID 15489334, PMID 15632090